One subsystem of Lactobacillus rhamnosus strain RI-004 (Tjmoutinho/Lactobacillus), a genome-scale metabolic model of Lacticaseibacillus rhamnosus: 6 reactions and 1 gene.
The model file names no subsystems; reactions are grouped by the subsystem or pathway that their identifiers have in BiGG, VMH, KEGG or MetaCyc, so a group may be only a fragment of its pathway.

1. Hexanoyl-CoA:acetyl-CoA C-acyltransferase, EC 2.3.1.16
   Acetyl-CoA + Hexanoyl-CoA <-> CoA + 3-Oxooctanoyl-CoA  (cytosol)
   Genes: 47715_._244_._peg_._2225

2. Octanoyl-CoA:acetyl-CoA C-acyltransferase, EC 2.3.1.16
   Acetyl-CoA + Octanoyl-CoA <-> CoA + 3-Oxodecanoyl-CoA  (cytosol)
   Genes: 47715_._244_._peg_._2225

3. myristoyl-CoA:acetylCoA C-myristoyltransferase, EC 2.3.1.155, 2.3.1.16
   Acetyl-CoA + Myristoyl-CoA <-> CoA + 3-Oxopalmitoyl-CoA  (cytosol)
   Genes: 47715_._244_._peg_._2225

4. Decanoyl-CoA:acetyl-CoA C-acyltransferase, EC 2.3.1.16
   Acetyl-CoA + Decanoyl-CoA <-> CoA + 3-Oxododecanoyl-CoA  (cytosol)
   Genes: 47715_._244_._peg_._2225

5. butanoyl-CoA:acetyl-CoA C-butanoyltransferase, EC 2.3.1.16, 2.3.1.9
   Acetyl-CoA + Butyryl-CoA <-> CoA + 3-Oxohexanoyl-CoA  (cytosol)
   Genes: 47715_._244_._peg_._2225 or 47715_._244_._peg_._2225

6. Lauroyl-CoA:acetyl-CoA C-acyltransferase, EC 2.3.1.16
   Acetyl-CoA + Lauroyl-CoA <-> CoA + 3-Oxotetradecanoyl-CoA  (cytosol)
   Genes: 47715_._244_._peg_._2225

Subsystem: Fatty acid elongation